Ascorbate and aldarate metabolism in Mycoplasma cynos (strain C142)
Subsystem of Path2Models BMID000000142302, a genome-scale metabolic model of Mycoplasma cynos (strain C142). It holds 3 reactions and 8 genes.
The model assigns no subsystems; reactions are grouped by the KEGG pathway of their KEGG reaction, so a group may be only a fragment of its pathway. Arrows are two-way because the pipeline did not curate directions.

1. R07671 (MNXR60472_i), EC 2.7.1.69
   ascorbate + Protein N(pi)-phospho-L-histidine ⇌ Protein histidine + L-ascorbate-6-phosphate  (intracellular)
   Genes: MCYN_RS01100 [MCYN_0234] or MCYN_RS01105 [MCYN_0235] or MCYN_RS01110 [MCYN_0237] or MCYN_RS01235 [MCYN_0265] or MCYN_RS01240 [MCYN_0266] or MCYN_RS01245 [MCYN_0267]

2. 3-dehydro-L-gulonate-6-phosphate carboxy-lyase (MNXR3177_i), EC 4.1.1.85
   H(+) + 3-dehydro-L-gulonate 6-phosphate ⇌ L-xylulose 5-phosphate(2-) + CO(2)  (intracellular)
   Genes: MCYN_RS01095 [MCYN_0233]

3. L-ribulose-5-phosphate 3-epimerase (MNXR5347_i), EC 5.-.-.-, 5.1.3.1, 5.1.3.22
   L-xylulose 5-phosphate(2-) ⇌ L-ribulose 5-phosphate(2-)  (intracellular)
   Genes: MCYN_RS01090 [MCYN_0232]